A KEGG organism pathway
Organism: Ralstonia solanacearum Po82 (Prokaryotes > Bacteria > Betaproteobacteria > Ralstonia)
Projected from a reference pathway through KEGG orthologs, so not all of it need apply to this organism.

[Reaction sequence 1 (genes listed for only part of it)]
1) L-Glutamate => 4-Aminobutanoate. Reaction R00261. No gene is listed for this step.
2) 4-Aminobutanoate <=> Succinate semialdehyde. 4-Aminobutanoate + 2-Oxoglutarate <=> Succinate semialdehyde + L-Glutamate (R01648, EC 2.6.1.19). Catalysed by 4-aminobutyrate aminotransferase: goaG (RSPO_c03334).
3) Succinate semialdehyde => Succinate. Succinate semialdehyde + NAD+ + H2O <=> Succinate + NADH + H+ (R00713, EC 1.2.1.16). Catalysed by succinate-semialdehyde dehydrogenase / glutarate-semialdehyde dehydrogenase: RSPO_m01601, gabD1 (RSPO_c02659), RSPO_c03335, gabD2 (RSPO_m01313). Alternatively: Succinate semialdehyde + NADP+ + H2O <=> Succinate + NADPH + H+ (R00714, EC 1.2.1.16, 1.2.1.79). Catalysed by succinate-semialdehyde dehydrogenase / glutarate-semialdehyde dehydrogenase: RSPO_m01601, gabD1, RSPO_c03335, gabD2.

[Further reactions]
L-Glutamate <=> Ammonia + 2-Oxoglutarate. L-Glutamate + NAD+ + H2O <=> 2-Oxoglutarate + Ammonia + NADH + H+ (R00243, EC 1.4.1.2, 1.4.1.3). Catalysed by glutamate dehydrogenase (NAD(P)+): gdhA (RSPO_c02914); glutamate dehydrogenase: RSPO_m00996.
L-Glutamate <=> Ammonia + 2-Oxoglutarate. L-Glutamate + NADP+ + H2O <=> 2-Oxoglutarate + Ammonia + NADPH + H+ (R00248, EC 1.4.1.13, 1.4.1.3). Catalysed by glutamate dehydrogenase (NAD(P)+): gdhA; glutamate synthase (NADPH) large chain: gltB (RSPO_c00535); glutamate synthase (NADPH) small chain: gltD (RSPO_c00536).
L-Glutamine + 2-Oxoglutarate => L-Glutamate. 2 L-Glutamate + NADP+ <=> L-Glutamine + 2-Oxoglutarate + NADPH + H+ (R00114, EC 1.4.1.13). Catalysed by glutamate synthase (NADPH) large chain: gltB; glutamate synthase (NADPH) small chain: gltD.
L-Glutamine => Ammonia + L-Glutamate. L-Glutamine + H2O <=> L-Glutamate + Ammonia (R00256, EC 3.5.1.2, 6.3.5.5). Catalysed by glutaminase: glsA (RSPO_m00865); carbamoyl-phosphate synthase large subunit: carB (RSPO_c01570); carbamoyl-phosphate synthase small subunit: carA (RSPO_c01568).
L-Glutamine => Carbamoyl phosphate. 2 ATP + L-Glutamine + HCO3- + H2O <=> 2 ADP + Orthophosphate + L-Glutamate + Carbamoyl phosphate (R00575, EC 6.3.5.5). Catalysed by carbamoyl-phosphate synthase large subunit: carB; carbamoyl-phosphate synthase small subunit: carA.
L-Glutamine => D-Glucosamine 6-phosphate. L-Glutamine + D-Fructose 6-phosphate <=> L-Glutamate + D-Glucosamine 6-phosphate (R00768, EC 2.6.1.16). Catalysed by glutamine---fructose-6-phosphate transaminase (isomerizing): glmS (RSPO_c03187).
L-Glutamine => 5-Phosphoribosylamine. 5-Phosphoribosylamine + Diphosphate + L-Glutamate <=> L-Glutamine + 5-Phospho-alpha-D-ribose 1-diphosphate + H2O (R01072, EC 2.4.2.14). Catalysed by amidophosphoribosyltransferase: purF (RSPO_c01464).
(S)-1-Pyrroline-5-carboxylate <=> L-Glutamate. (S)-1-Pyrroline-5-carboxylate + NAD+ + 2 H2O <=> L-Glutamate + NADH + H+ (R00707, EC 1.2.1.88). Catalysed by RHH-type transcriptional regulator, proline utilization regulon repressor / proline dehydrogenase / delta 1-pyrroline-5-carboxylate dehydrogenase: putA (RSPO_c00146).
(S)-1-Pyrroline-5-carboxylate <=> L-Glutamate. (S)-1-Pyrroline-5-carboxylate + NADP+ + 2 H2O <=> L-Glutamate + NADPH + H+ (R00708, EC 1.2.1.88). Catalysed by RHH-type transcriptional regulator, proline utilization regulon repressor / proline dehydrogenase / delta 1-pyrroline-5-carboxylate dehydrogenase: putA.
L-Alanine <=> Pyruvate. L-Alanine + 2-Oxoglutarate <=> Pyruvate + L-Glutamate (R00258, EC 2.6.1.2). Catalysed by alanine-synthesizing transaminase: aatA (RSPO_c02030).
L-Aspartate <=> Oxaloacetate. L-Aspartate + 2-Oxoglutarate <=> Oxaloacetate + L-Glutamate (R00355, EC 2.6.1.1). Catalysed by aspartate aminotransferase: aatA1 (RSPO_m00774).
L-Aspartate => Oxaloacetate. L-Aspartate + H2O + Oxygen <=> Oxaloacetate + Ammonia + Hydrogen peroxide (R00357, EC 1.4.3.16). Catalysed by L-aspartate oxidase: nadB1 (RSPO_c01000), nadB2 (RSPO_m00732).
L-Asparagine => L-Aspartate. L-Asparagine + H2O <=> L-Aspartate + Ammonia (R00485, EC 3.5.1.1). Catalysed by L-asparaginase: ansB (RSPO_c02051); L-asparaginase / beta-aspartyl-peptidase: iaaA (RSPO_c01979).
L-Aspartate => N6-(1,2-Dicarboxyethyl)-AMP. GTP + IMP + L-Aspartate <=> GDP + Orthophosphate + N6-(1,2-Dicarboxyethyl)-AMP (R01135, EC 6.3.4.4). Catalysed by adenylosuccinate synthase: purA (RSPO_c02142).
N6-(1,2-Dicarboxyethyl)-AMP => Fumarate. N6-(1,2-Dicarboxyethyl)-AMP <=> Fumarate + AMP (R01083, EC 4.3.2.2). Catalysed by adenylosuccinate lyase: purB (RSPO_c00781).
L-Aspartate => N-Carbamoyl-L-aspartate. Carbamoyl phosphate + L-Aspartate <=> Orthophosphate + N-Carbamoyl-L-aspartate (R01397, EC 2.1.3.2). Catalysed by aspartate carbamoyltransferase catalytic subunit: pyrB (RSPO_c02692).
L-Aspartate => N-(L-Arginino)succinate. ATP + L-Citrulline + L-Aspartate <=> AMP + Diphosphate + N-(L-Arginino)succinate (R01954, EC 6.3.4.5). Catalysed by argininosuccinate synthase: argG (RSPO_c00899).
N-(L-Arginino)succinate => Fumarate. N-(L-Arginino)succinate <=> Fumarate + L-Arginine (R01086, EC 4.3.2.1). Catalysed by argininosuccinate lyase: argH (RSPO_c01091).

Name of this pathway: Alanine, aspartate and glutamate metabolism - Ralstonia solanacearum Po82
KEGG pathway rsn00250
Class: Metabolism > Amino acid metabolism
